One subsystem of AGORA2 Staphylococcus aureus M0150, a genome-scale metabolic model of Staphylococcus aureus M0150, version 2.01: 8 reactions and 8 genes.

1. L-alanine dehydrogenase, EC 1.4.1.1
   L-alanine + Water + Nicotinamide adenine dinucleotide -> proton + Nicotinamide adenine dinucleotide - reduced + Ammonium + Pyruvate  (cytosol)
   Genes: 1157012.3.2245.peg or 1157012.3.2556.peg

2. Alanine Racemase, EC 5.1.1.1
   L-alanine <-> D-alanine  (cytosol)
   Genes: 1157012.3.177.peg

3. D-alanine--D-alanine ligase (EC 6.3.2.4)
   2 D-alanine + ATP -> ADP + D-Alanyl-D-alanine + proton + hydrogenphosphate  (cytosol)

4. Argininosuccinate Lyase, EC 4.3.2.1
   N(omega)-(L-Arginino)succinate <-> L-arginine + Fumarate  (cytosol)
   Genes: 1157012.3.1709_26.peg or 1157012.3.2752_25.peg

5. Argininosuccinate Synthase, EC 6.3.4.5
   L-aspartate + ATP + L-citrulline -> AMP + N(omega)-(L-Arginino)succinate + proton + Diphosphate  (cytosol)
   Genes: 1157012.3.1710_23.peg

6. Asparagine Synthase (Glutamine-Hydrolysing), EC 6.3.5.4
   L-aspartate + ATP + L-glutamine + Water -> AMP + L-asparagine + L-glutamate + proton + Diphosphate  (cytosol)

7. L-Asparagine Amidohydrolase / Cyanoamino Acid Metabolism / Nitrogen Metabolism Ec:3.5.1.1 Ec:3.5.1.38
   L-asparagine + Water -> L-aspartate + Ammonium  (cytosol)
   Genes: 1157012.3.2283_15.peg

8. Aspartate Transaminase, EC 2.6.1.1
   2-Oxoglutarate + L-aspartate <-> L-glutamate + Oxaloacetate  (cytosol)
   Genes: 1157012.3.60.peg

Genes: 1157012.3.2245.peg, 1157012.3.2556.peg, 1157012.3.177.peg, 1157012.3.1709_26.peg, 1157012.3.2752_25.peg, 1157012.3.1710_23.peg, 1157012.3.60.peg, 1157012.3.2283_15.peg

Subsystem: Alanine and aspartate metabolism